Tyrosine metabolism in an organism or community that the file does not name
Subsystem of Model Exported from COBRA Toolbox (emilpaulitz/PCM), a genome-scale metabolic model of an organism or community that the file does not name. It holds 8 reactions and 29 genes.

1. 1,2-benzenediol:oxygen oxidoreductase (R00031), EC 1.10.3.1, 1.14.18.1
   O2, oxygen + 2 L-Tyrosine → 2 3,4-Dihydroxy-L-phenylalanine  (chloroplast)
   Genes: LOC122021896 or LOC122021926 or LOC122025797 or LOC122050179

2. 3,4-dihydroxy-L-phenylalanine:oxygen oxidoreductase (R00045), EC 1.10.3.1, 1.14.18.1
   O2, oxygen + 2 3,4-Dihydroxy-L-phenylalanine → 2 H2O, water + 2 Dopaquinone  (chloroplast)
   Genes: LOC122021896 or LOC122021926 or LOC122025797 or LOC122050179

3. L-Tyrosine,L-dopa:oxygen oxidoreductase (R02078), EC 1.10.3.1, 1.14.18.1
   O2, oxygen + L-Tyrosine ⇌ H2O, water + Dopaquinone  (chloroplast)
   Genes: LOC122021896 or LOC122021926 or LOC122025797 or LOC122050179

4. succinate-semialdehyde:NAD+ oxidoreductase (R00713), EC 1.2.1.16, 1.2.1.24
   H2O, water + Nicotinamide adenine dinucleotide + Succinate semialdehyde → Nicotinamide adenine dinucleotide - reduced + H+, proton + Succinate  (chloroplast)
   Genes: Potri.016G102000 or Potri.010G174000 or Potri.008G081900
   Note: Evidence and GPR from Uniprot or BRENDA

5. 4-hydroxyphenylethanol:NAD+ oxidoreductase (R04304), EC 1.1.1.90
   Nicotinamide adenine dinucleotide - reduced + H+, proton + 4-Hydroxyphenylacetaldehyde → Nicotinamide adenine dinucleotide + 4-Hydroxyphenylethanol  (chloroplast)
   Genes: lcl_NC_055986.1_prot_XP_042402610.1_5943 or lcl_NC_055986.1_prot_XP_042402620.1_5944 or lcl_NC_055986.1_prot_XP_042402629.1_5945 or lcl_NC_055988.1_prot_XP_042457754.1_2547 or lcl_NC_055989.1_prot_XP_042463093.1_2567 or lcl_NC_056000.1_prot_XP_042422866.1_5701 or lcl_NC_056001.1_prot_XP_042430353.1_5422 or lcl_NC_056001.1_prot_XP_042430354.1_5423
   Note: Evidence and GPR from Uniprot or BRENDA

6. 4-fumarylacetoacetate fumarylhydrolase (R01364), EC 3.7.1.2
   2 H+, proton + Fumarate + Acetoacetate → H2O, water + 4-Fumarylacetoacetate  (chloroplast)
   Genes: GRMZM2G177937_T02.CDS or GRMZM2G177937_T01.CDS or GRMZM2G177937_T03.CDS or GRMZM2G088305_T01.CDS or GRMZM2G029566_T02.CDS or GRMZM2G093359_T02.CDS or GRMZM2G029566_T01.CDS or GRMZM2G093359_T01.CDS or GRMZM2G029566_T03.CDS
   Note: Evidence and GPR from Uniprot or BRENDA

7. rxn02771 (R03943), EC 2.1.1.-
   S-Adenosylmethionine + N-Methyltyramine → Adenosylhomocysteine + H+, proton + Hordenine  (chloroplast)
   Genes: lcl_NC_055994.1_prot_XP_042389211.1_1905 or lcl_NC_055995.1_prot_XP_042393964.1_2042 or lcl_NC_055995.1_prot_XP_042393965.1_2043
   Note: Imported from aragem model, gpr from Uniprot

8. L-dopachrome delta7-delta2-isomerase (R03673), EC 5.3.3.12
   L-Dopachrome → 5,6-Dihydroxyindole-2-carboxylate  (chloroplast)
   Genes: lcl_NC_055986.1_prot_XP_042416495.1_4480 or lcl_NC_055987.1_prot_XP_042424234.1_4471
   Note: Evidence and GPR from Uniprot or BRENDA